Nucleotide metabolism in an organism or community that the file does not name
Subsystem of Model Exported from COBRA Toolbox (emilpaulitz/PCM), a genome-scale metabolic model of an organism or community that the file does not name. It holds 45 reactions and 48 genes.

1. ATP:UDP phosphotransferase, EC 2.7.4.6
   Adenosine 5-triphosphate + Uridine diphosphate → Adenosine 5-diphosphate + Uridine triphosphate  (chloroplast)
   Genes: LOC116264361 or lcl_NC_045148.1_prot_XP_031500365.1_1560 or lcl_NC_045148.1_prot_XP_031500366.1_1561

2. ATP:AMP phosphotransferase, EC 2.7.4.3
   Adenosine 5-triphosphate + Adenosine 5-monophosphate ⇌ 2 Adenosine 5-diphosphate  (chloroplast)
   Genes: LOC116250017

3. ATP:nucleoside-diphosphate phosphotransferase, EC 2.7.4.6
   Adenosine 5-triphosphate + H+, proton + NDP ⇌ Adenosine 5-diphosphate + Nucleoside triphosphate  (chloroplast)
   Genes: LOC116264361 or lcl_NC_045148.1_prot_XP_031500365.1_1560 or lcl_NC_045148.1_prot_XP_031500366.1_1561

4. ATP:IDP phosphotransferase, EC 2.7.4.6
   Adenosine 5-triphosphate + H+, proton + IDP ⇌ Adenosine 5-diphosphate + ITP  (chloroplast)
   Genes: LOC116264361 or lcl_NC_045148.1_prot_XP_031500365.1_1560 or lcl_NC_045148.1_prot_XP_031500366.1_1561

5. ATP:dAMP phosphotransferase, EC 2.7.4.3
   Adenosine 5-triphosphate + dAMP ⇌ Adenosine 5-diphosphate + dADP  (chloroplast)
   Genes: LOC116250017

6. ATP:dTDP phosphotransferase, EC 2.7.4.6
   Adenosine 5-triphosphate + H+, proton + dTDP ⇌ Adenosine 5-diphosphate + dTTP  (chloroplast)
   Genes: LOC116264361 or lcl_NC_045148.1_prot_XP_031500365.1_1560 or lcl_NC_045148.1_prot_XP_031500366.1_1561

7. ATP:dCDP phosphotransferase, EC 2.7.4.6
   Adenosine 5-triphosphate + H+, proton + dCDP ⇌ Adenosine 5-diphosphate + dCTP  (chloroplast)
   Genes: LOC116264361 or lcl_NC_045148.1_prot_XP_031500365.1_1560 or lcl_NC_045148.1_prot_XP_031500366.1_1561

8. ATP:dUDP phosphotransferase, EC 2.7.4.6
   Adenosine 5-triphosphate + dUDP ⇌ Adenosine 5-diphosphate + dUTP  (chloroplast)
   Genes: LOC116264361 or lcl_NC_045148.1_prot_XP_031500365.1_1560 or lcl_NC_045148.1_prot_XP_031500366.1_1561

9. ATP:dIDP phosphotransferase, EC 2.7.4.6
   Adenosine 5-triphosphate + H+, proton + dIDP ⇌ Adenosine 5-diphosphate + dITP  (chloroplast)
   Genes: LOC116264361 or lcl_NC_045148.1_prot_XP_031500365.1_1560 or lcl_NC_045148.1_prot_XP_031500366.1_1561

10. ATP:GMP phosphotransferase, EC 2.7.4.8
   Adenosine 5-triphosphate + GMP ⇌ Adenosine 5-diphosphate + Guanosine diphosphate + 2 H+, proton  (chloroplast)
   Genes: LOC116247902
   Note: Imported from aragem model, gpr from Uniprot

11. ATP:CMP phosphotransferase, EC 2.7.4.14, 2.7.4.25
   Adenosine 5-triphosphate + Cytidine 5-monophosphate ⇌ Adenosine 5-diphosphate + CDP  (chloroplast)
   Note: Imported from aragem model, gpr from Uniprot

12. ATP:CDP phosphotransferase, EC 2.7.4.6
   Adenosine 5-triphosphate + CDP → Adenosine 5-diphosphate + Cytidine triphosphate  (chloroplast)
   Genes: LOC116264361 or lcl_NC_045148.1_prot_XP_031500365.1_1560 or lcl_NC_045148.1_prot_XP_031500366.1_1561

13. ATP:dGDP phosphotransferase, EC 2.7.4.6
   Adenosine 5-triphosphate + H+, proton + dGDP → Adenosine 5-diphosphate + dGTP  (chloroplast)
   Genes: LOC116264361 or lcl_NC_045148.1_prot_XP_031500365.1_1560 or lcl_NC_045148.1_prot_XP_031500366.1_1561

14. IMP:NAD+ oxidoreductase, EC 1.1.1.205
   H2O, water + NAD+ + H+, proton + Inosine 5-Monophosphate ⇌ NADH + Xanthosine 5'-phosphate  (chloroplast)
   Note: Evidence and GPR from Uniprot or BRENDA

15. xanthosine-5'-phosphate:L-glutamine amido-ligase (AMP-forming), EC 6.3.5.2
   H2O, water + Adenosine 5-triphosphate + Glutamine + Xanthosine 5'-phosphate → Diphosphate, Pyrophosphate + Adenosine 5-monophosphate + Glutamate + 2 H+, proton + GMP  (chloroplast)
   Genes: lcl_NC_045141.1_prot_XP_031484567.1_2091
   Note: Evidence and GPR from Uniprot or BRENDA

16. AMP:diphosphate phospho-D-ribosyltransferase, EC 2.4.2.7
   Diphosphate, Pyrophosphate + Adenosine 5-monophosphate ⇌ 5-Phosphoribosyl 1-pyrophosphate + Adenine  (chloroplast)
   Genes: LOC116252068

17. adenosine:phosphate alpha-D-ribosyltransferase, EC 2.4.2.1
   Orthophosphate + 2 H+, proton + Adenosine ⇌ Adenine + alpha-D-Ribose 1-phosphate  (chloroplast)
   Genes: Potri.001G272700 or Potri.015G038800 or Potri.006G095000 or Potri.005G239900 or Potri.003G126800 or Potri.012G047600 or Potri.001G464400 or Potri.002G167800 or Potri.016G107300 or Potri.009G040200 or Potri.001G104600 or Potri.003G125400 or Potri.016G109300 or Potri.001G272800 or Potri.001G106100 or Potri.011G162500 or Potri.016G033200 or Potri.001G246900 or Potri.009G067200 or Potri.014G094900 or Potri.002G021800 or Potri.009G067100 or Potri.006G035400
   Note: Evidence and GPR from Uniprot or BRENDA

18. UMP:diphosphate phospho-alpha-D-ribosyltransferase, EC 2.4.2.9
   Diphosphate, Pyrophosphate + Uridine 5-phosphate ⇌ Uracil + 5-Phosphoribosyl 1-pyrophosphate  (chloroplast)
   Genes: LOC116255468

19. adenosine 5'-monophosphate phosphohydrolase, EC 3.1.3.5
   H2O, water + Adenosine 5-monophosphate → Orthophosphate + Adenosine  (chloroplast)
   Genes: lcl_NC_045147.1_prot_XP_031496925.1_1566
   Note: Evidence and GPR from Uniprot or BRENDA

20. adenosine aminohydrolase, EC 3.5.4.4
   H2O, water + H+, proton + Adenosine → Ammonia + Inosine  (chloroplast)
   Genes: Potri.011G000100
   Note: Evidence and GPR from Uniprot or BRENDA

21. inosine:phosphate alpha-D-ribosyltransferase, EC 2.4.2.1
   Orthophosphate + 2 H+, proton + Inosine → alpha-D-Ribose 1-phosphate + Hypoxanthine  (chloroplast)
   Genes: Potri.001G272700 or Potri.015G038800 or Potri.006G095000 or Potri.005G239900 or Potri.003G126800 or Potri.012G047600 or Potri.001G464400 or Potri.002G167800 or Potri.016G107300 or Potri.009G040200 or Potri.001G104600 or Potri.003G125400 or Potri.016G109300 or Potri.001G272800 or Potri.001G106100 or Potri.011G162500 or Potri.016G033200 or Potri.001G246900 or Potri.009G067200 or Potri.014G094900 or Potri.002G021800 or Potri.009G067100 or Potri.006G035400
   Note: Evidence and GPR from Uniprot or BRENDA

22. inosine ribohydrolase, EC 3.2.2.1, 3.2.2.2
   H2O, water + Inosine → D-Ribose + Hypoxanthine  (chloroplast)
   Genes: Potri.007G144600 or Potri.013G028500 or Potri.010G027000 or Potri.008G197400 or Potri.008G197500
   Note: Evidence and GPR from Uniprot or BRENDA

23. AMP aminohydrolase, EC 3.5.4.17, 3.5.4.6
   H2O, water + Adenosine 5-monophosphate + H+, proton → Ammonia + Inosine 5-Monophosphate  (chloroplast)
   Genes: Potri.006G102000 or Potri.016G119300 or Potri.010G034800
   Note: Evidence and GPR from Uniprot or BRENDA

24. inosine 5'-monophosphate phosphohydrolase, EC 3.1.3.5, 3.1.3.99
   H2O, water + Inosine 5-Monophosphate → Orthophosphate + Inosine  (chloroplast)
   Genes: lcl_NC_045147.1_prot_XP_031496925.1_1566
   Note: Evidence and GPR from Uniprot or BRENDA

25. dUTP nucleotidohydrolase, EC 3.6.1.23
   H2O, water + H+, proton + dUTP → Diphosphate, Pyrophosphate + dUMP  (chloroplast)
   Genes: unknown gene
   Note: Evidence and GPR from Uniprot or BRENDA

26. cytidine aminohydrolase, EC 3.5.4.5
   H2O, water + H+, proton + Cytidine → Ammonia + Uridine  (chloroplast)
   Genes: Potri.006G150600 or Potri.018G066400
   Note: Evidence and GPR from Uniprot or BRENDA

27. ATP:uridine 5'-phosphotransferase, EC 2.7.1.213, 2.7.1.48
   Adenosine 5-triphosphate + Uridine → Adenosine 5-diphosphate + H+, proton + Uridine 5-phosphate  (chloroplast)
   Genes: lcl_NC_045139.1_prot_XP_031474655.1_1346 or lcl_NC_045140.1_prot_XP_031479697.1_1118
   Note: Imported from aragem model, gpr from Uniprot

28. UTP:formate 2'-oxidoreductase, EC 1.1.98.6
   Formate + Uridine triphosphate + H+, proton → H2O, water + CO2, carbon dioxide + dUTP  (chloroplast)
   Note: Evidence and GPR from Uniprot or BRENDA

29. ATP pyrophosphohydrolase
   H2O, water + Adenosine 5-triphosphate → Diphosphate, Pyrophosphate + Adenosine 5-monophosphate + H+, proton  (chloroplast)

30. guanosine:phosphate alpha-D-ribosyltransferase, EC 2.4.2.1, 2.4.2.15
   Orthophosphate + 2 H+, proton + Guanosine → alpha-D-Ribose 1-phosphate + Guanine  (chloroplast)
   Genes: Potri.001G272700 or Potri.015G038800 or Potri.006G095000 or Potri.005G239900 or Potri.003G126800 or Potri.012G047600 or Potri.001G464400 or Potri.002G167800 or Potri.016G107300 or Potri.009G040200 or Potri.001G104600 or Potri.003G125400 or Potri.016G109300 or Potri.001G272800 or Potri.001G106100 or Potri.011G162500 or Potri.016G033200 or Potri.001G246900 or Potri.009G067200 or Potri.014G094900 or Potri.002G021800 or Potri.009G067100 or Potri.006G035400
   Note: Evidence and GPR from Uniprot or BRENDA

31. ATP:guanosine 5'-phosphotransferase, EC 2.7.1.73
   Adenosine 5-triphosphate + H+, proton + Guanosine → Adenosine 5-diphosphate + GMP  (chloroplast)
   Note: Evidence and GPR from Uniprot or BRENDA

32. guanosine 5'-monophosphate phosphohydrolase, EC 3.1.3.5
   H2O, water + GMP → Orthophosphate + 2 H+, proton + Guanosine  (chloroplast)
   Genes: lcl_NC_045147.1_prot_XP_031496925.1_1566
   Note: Evidence and GPR from Uniprot or BRENDA

33. deoxycytidine aminohydrolase, EC 3.5.4.5
   H2O, water + H+, proton + Deoxycytidine → Ammonia + Deoxyuridine  (chloroplast)
   Genes: Potri.006G150600 or Potri.018G066400
   Note: Evidence and GPR from Uniprot or BRENDA

34. dCMP aminohydrolase, EC 3.5.4.12
   H2O, water + H+, proton + dCMP → Ammonia + dUMP  (chloroplast)
   Genes: Potri.012G097800 or Potri.015G096400
   Note: Evidence and GPR from Uniprot or BRENDA

35. cytidine-5'-monophosphate phosphohydrolase, EC 3.1.3.5, 3.1.3.91
   H2O, water + Cytidine 5-monophosphate → Orthophosphate + Cytidine  (chloroplast)
   Genes: lcl_NC_045147.1_prot_XP_031496925.1_1566
   Note: Evidence and GPR from Uniprot or BRENDA

36. ATP:cytidine 5'-phosphotransferase, EC 2.7.1.213, 2.7.1.48
   Adenosine 5-triphosphate + Cytidine → Adenosine 5-diphosphate + Cytidine 5-monophosphate + H+, proton  (chloroplast)
   Genes: lcl_NC_045139.1_prot_XP_031474655.1_1346 or lcl_NC_045140.1_prot_XP_031479697.1_1118
   Note: Imported from aragem model, gpr from Uniprot

37. GTP:cytidine 5'-phosphotransferase, EC 2.7.1.48
   Guanosine triphosphate + Cytidine → Guanosine diphosphate + Cytidine 5-monophosphate + H+, proton  (chloroplast)
   Genes: lcl_NC_045139.1_prot_XP_031474655.1_1346 or lcl_NC_045140.1_prot_XP_031479697.1_1118
   Note: Imported from aragem model, gpr from Uniprot

38. ATP:GDP phosphotransferase, EC 2.7.4.6
   Adenosine 5-triphosphate + Guanosine diphosphate → Adenosine 5-diphosphate + Guanosine triphosphate  (chloroplast)
   Genes: LOC116264361 or lcl_NC_045148.1_prot_XP_031500365.1_1560 or lcl_NC_045148.1_prot_XP_031500366.1_1561

39. GTP:uridine 5'-phosphotransferase, EC 2.7.1.48
   Guanosine triphosphate + Uridine → Guanosine diphosphate + H+, proton + Uridine 5-phosphate  (chloroplast)
   Genes: lcl_NC_045139.1_prot_XP_031474655.1_1346 or lcl_NC_045140.1_prot_XP_031479697.1_1118
   Note: Imported from aragem model, gpr from Uniprot

40. uridine 5'-monophosphate phosphohydrolase, EC 3.1.3.5
   H2O, water + Uridine 5-phosphate → Orthophosphate + Uridine  (chloroplast)
   Genes: lcl_NC_045147.1_prot_XP_031496925.1_1566
   Note: Evidence and GPR from Uniprot or BRENDA

41. xanthosine 5'-phosphate phosphohydrolase, EC 3.1.3.5
   H2O, water + Xanthosine 5'-phosphate → Orthophosphate + 2 H+, proton + Xanthosine  (chloroplast)
   Genes: lcl_NC_045147.1_prot_XP_031496925.1_1566
   Note: Evidence and GPR from Uniprot or BRENDA

42. dCTP aminohydrolase, EC 3.5.4.13
   H2O, water + dCTP → Ammonia + 3 H+, proton + dUTP  (chloroplast)
   Note: Evidence and GPR from Uniprot or BRENDA

43. xanthosine-5'-phosphate:ammonia ligase (AMP-forming), EC 6.3.5.2
   Adenosine 5-triphosphate + Ammonia + Xanthosine 5'-phosphate → Diphosphate, Pyrophosphate + Adenosine 5-monophosphate + 2 H+, proton + GMP  (chloroplast)
   Note: Evidence and GPR from Uniprot or BRENDA

44. ATP:dADP phosphotransferase, EC 2.7.4.6
   Adenosine 5-triphosphate + dADP → Adenosine 5-diphosphate + dATP  (chloroplast)
   Genes: LOC116264361 or lcl_NC_045148.1_prot_XP_031500365.1_1560 or lcl_NC_045148.1_prot_XP_031500366.1_1561

45. N6-(1,2-dicarboxyethyl)AMP AMP-lyase (fumarate-forming), EC 4.3.2.2
   adenylo-succinate → Adenosine 5-monophosphate + Fumarate  (chloroplast)
   Genes: LOC116251018